Organism: Saccharomyces cerevisiae S288C
Source: YMDB

## Reactions of these enzymes among the pathway's metabolites
1. PA(10:0/14:0) + Hydrogen Ion + Cytidine triphosphate => Pyrophosphate + CDP-DG(10:0/14:0); enzyme: Phosphatidate cytidylyltransferase (CDS1), Phosphatidate cytidylyltransferase, mitochondrial (TAM41)
2. CDP-DG(10:0/14:0) + Glycerol 3-phosphate => PGP(16:0/16:0) + Hydrogen Ion + Cytidine monophosphate; enzyme: CDP-diacylglycerol--glycerol-3-phosphate 3-phosphatidyltransferase (PGS1)
3. PGP(16:0/16:0) + water => phosphate + PG(16:0/16:0); enzyme: Phosphatidylglycerophosphatase GEP4, mitochondrial (GEP4)
4. PG(16:0/16:0) + CDP-DG(20:1(11Z)/22:0) => Cytidine monophosphate + Hydrogen Ion + CL(10:0/14:0/20:1(11Z)/22:0); enzyme: Cardiolipin synthase (CRD1)
5. CL(10:0/14:0/20:1(11Z)/22:0) => 1-MLCL(0:0/16:0/16:0/16:0); enzyme: Cld1p (N1P9W4)
6. 2-MLCL(10:0/14:0/20:1(11Z)/0:0) => CL(10:0/14:0/20:1(11Z)/22:0); enzyme: Taz1p (N1NWI7)

## Proteins
Probable 1-acyl-sn-glycerol-3-phosphate acyltransferase (SLC1, YDL052C, P33333); Glycerol-3-phosphate O-acyltransferase 1 (GPT1, YBL011W, P32784); Glycerol-3-phosphate O-acyltransferase 2 (GPT2, YKR067W, P36148); Lysophospholipid acyltransferase (ALE1, YOR175C, Q08548); CDP-diacylglycerol--glycerol-3-phosphate 3-phosphatidyltransferase (PGS1, YCL004W, P25578); Phosphatidate cytidylyltransferase (CDS1, YBR029C, P38221); Cardiolipin synthase (CRD1, YDL142C, Q07560); Lipase 5 (TGL5, YOR081C, Q12043); Lipase 4 (TGL4, YKR089C, P36165); Phosphatidylglycerophosphatase GEP4, mitochondrial (GEP4, YHR100C, P38812); Taz1p (N1NWI7); Cld1p (N1P9W4); Mitochondrial distribution and morphology protein 35 (MDM35, YKL053C-A, O60200); Mitochondrial distribution and morphology protein 10 (MDM10, YAL010C, P18409); Maintenance of mitochondrial morphology protein 1 (MMM1, YLL006W, P41800); Mitochondrial distribution and morphology protein 34 (MDM34, YGL219C, P53083); Phosphatidate cytidylyltransferase, mitochondrial (TAM41, YGR046W, P53230); Protein UPS1, mitochondrial (UPS1, YLR193C, Q05776); Lysophosphatidic acid:oleoyl-CoA acyltransferase 1 (LOA1, YPR139C, Q06508); Mitochondrial distribution and morphology protein 12 (MDM12, YOL009C, Q92328)

## Metabolites
Coenzyme A; Glycerol 3-phosphate; Pyrophosphate; LPA(16:0/0:0); Cytidine triphosphate; Palmityl-CoA; Dihydroxyacetone phosphate; Cytidine monophosphate; NADPH; NADP; hexadec-2-enoyl-CoA; palmitoyl-CoA; hydron; water; phosphate; PA(16:0/16:1(9Z)); CL(10:0/14:0/20:1(11Z)/22:0); 1-MLCL(0:0/16:0/16:0/16:0); 2-MLCL(10:0/14:0/20:1(11Z)/0:0); CDP-DG(10:0/14:0); CDP-DG(20:1(11Z)/22:0); PA(10:0/14:0); PGP(16:0/16:0); PG(16:0/16:0); Glycerone phosphate

Pathway: Cardiolipin Biosynthesis CL(10:0/14:0/20:1(11Z)/22:0) (PW004203)